Brevundimonas-naejangsanensis (paromita98/RECONSTRUCTION-OF-GENOME-SCALE-METABOLIC-MODEL): acetaldehyde biosynthesis I
Organism: Brevundimonas naejangsanensis
17 reactions.

1. Ethanol:NAD+ oxidoreductase (rxn00543_c0), EC 1.1.1.1
   NAD + Ethanol <=> H+ + NADH + Acetaldehyde  (cytosol)

2. Glycerol:NAD+ oxidoreductase (rxn00763_c0), EC 1.1.1.1
   NAD + Glycerol <=> H+ + NADH + D-Glyceraldehyde  (cytosol)

3. Retinol:NAD+ oxidoreductase (rxn01530_c0), EC 1.1.1.1
   NAD + Retinol <=> H+ + NADH + Retinal  (cytosol)

4. Propane-1,3-diol:NAD+ 1-oxidoreductase (rxn01710_c0), EC 1.1.1.1
   H+ + NADH + Propanal <=> NAD + Optal  (cytosol)

5. Phenylethylalcohol:NAD+ oxidoreductase (rxn01902_c0), EC 1.1.1.1
   NAD + 2-phenylethanol <=> H+ + NADH + alpha-Tolualdehyde  (cytosol)

6. 4-Hydroxyphenylethanol:NAD+ oxidoreductase (rxn02996_c0), EC 1.1.1.1
   NAD + Tyrosol <=> H+ + NADH + 4-Hydroxyphenylacetaldehyde  (cytosol)

7. rxn03282 (rxn03282_c0), EC 1.1.1.1
   NAD + 5beta-Cholestane-3alpha,7alpha,26-triol <=> H+ + NADH + 3alpha,7alpha-Dihydroxy-5beta-cholestan-26-al  (cytosol)

8. 3,4-Dihydroxyphenylethyleneglycol:NAD+ oxidoreductase (rxn03333_c0), EC 1.1.1.1
   NAD + 3,4-Dihydroxyphenylethyleneglycol <=> H+ + NADH + 3,4-Dihydroxymandelaldehyde  (cytosol)

9. 3-Methylbutanol:NAD(P) oxidoreductase (rxn03955_c0), EC 1.1.1.1
   NAD + Isoamyl alcohol <=> H+ + NADH + 3-Methylbutanal  (cytosol)

10. 1-hydroxymethylnaphthalene:NAD+ oxidoreductase (rxn04726_c0), EC 1.1.1.1
   NAD + 1-Naphthalenemethanol <=> H+ + NADH + 1-Naphthaldehyde  (cytosol)

11. (2-naphthyl)methanol:NAD+ oxidoreductase (rxn04736_c0), EC 1.1.1.1
   NAD + (2-Naphthyl)methanol <=> H+ + NADH + 2-Naphthaldehyde  (cytosol)

12. Trichloroethanol:NAD+ oxidoreductase (rxn04908_c0), EC 1.1.1.1
   H+ + NADH + Chloral hydrate => H2O + NAD + Trichloroethanol  (cytosol)

13. alcophosphamide:NAD+ oxidoreductase (rxn11809_c0), EC 1.1.1.1
   H+ + NADH + Aldophosphamide <=> NAD + Alcophosphamide  (cytosol)

14. 2-phenyl-1,3-propanediol monocarbamate:NAD+ oxidoreductase (rxn11834_c0), EC 1.1.1.1
   NAD + 2-Phenyl-1,3-propanediol monocarbamate <=> H+ + NADH + 3-Carbamoyl-2-phenylpropionaldehyde  (cytosol)

15. 4-hydroxy-5-phenyltetrahydro-1,3-oxazin-2-one:NAD+ oxidoreductase (rxn11838_c0), EC 1.1.1.1
   NAD + 4-Hydroxy-5-phenyltetrahydro-1,3-oxazin-2-one <=> H+ + NADH + 5-Phenyl-1,3-oxazinane-2,4-dione  (cytosol)

16. trans-3-Chloro-2-propene-1-ol:NAD+ oxidoreductase (rxn14054_c0), EC 1.1.1.1
   NAD + trans-3-Chloro-2-propene-1-ol <=> H+ + NADH + 3-Chloroallyl aldehyde  (cytosol)

17. cis-3-Chloro-2-propene-1-ol:NAD+ oxidoreductase (rxn14089_c0), EC 1.1.1.1
   NAD + cis-3-Chloro-2-propene-1-ol <=> H+ + NADH + cis-3-Chloroallyl aldehyde  (cytosol)